Biosynthesis of unsaturated fatty acids - Shewanella sp. MTB7
KEGG pathway shem01040
Organism: Shewanella sp. MTB7 (Prokaryotes > Bacteria > other Gammaproteobacteria > Shewanella)
The steps and any description are KEGG's general ones. This genome's genes are matched to them by orthology.
Only part of this genome's gene assignments is listed here.
Class: Metabolism > Lipid metabolism

## Reactions
- Palmitoyl-CoA => Hexadecanoic acid. Palmitoyl-CoA + H2O <=> CoA + Hexadecanoic acid (R01274, EC 3.1.2.20). Catalysed by acyl-CoA thioesterase II: tesB (HWQ47_17945).
